One subsystem of RA10 (SystemsBioinformatics/pub-data), a genome-scale metabolic model of Pseudomonas putida KT2440: 8 reactions and 11 genes.

1. triosephosphate isomerase;triose-phosphate isomerase;D-glyceraldehyde-3-phosphate aldose-ketose-isomerase;triose phosphate isomerase, EC 5.3.1.1
   D-glyceraldehyde 3-phosphate <=> glycerone phosphate  (system)
   Genes: PP_4715

2. carbonate dehydratase;beta-carbonic anhydrase, EC 4.2.1.1
   hydrogencarbonate + H+ <=> CO2 + H2O  (system)
   Genes: PP_0100
   Evidence: PMID 2433278

3. 2,3-bisphosphoglycerate-independent phosphoglycerate mutase;cofactor-independent phosphoglycerate mutase;2,3-bisphosphoglycerate-dependent phosphoglycerate mutase, EC 5.4.2.12
   2-phospho-D-glycerate <=> 3-phospho-D-glycerate  (system)
   Genes: PP_5056

4. phosphoglucose isomerase;glucose-6-phosphate isomerase;Glucose-6-phosphate isomerase;glucose 6-phosphate isomerase;phosphohexose isomerase, EC 5.3.1.9
   D-glucose-6-phosphate <=> beta-D-fructofuranose 6-phosphate  (system)
   Genes: PP_1808 or PP_4701

5. enolase;phosphoglycerate enolase;phosphopyruvate hydratase, EC 4.2.1.11
   2-phospho-D-glycerate <=> phosphoenolpyruvate + H2O  (system)
   Genes: PP_1612

6. phosphoenolpyruvate carboxylase, EC 4.1.1.31
   hydrogencarbonate + phosphoenolpyruvate => oxaloacetate + phosphate  (system)
   Genes: PP_1505

7. pyruvate kinase, EC 2.7.1.40
   ADP + phosphoenolpyruvate + H+ => ATP + pyruvate  (system)
   Genes: PP_1362 or PP_4301

8. pyruvate carboxylase, EC 6.4.1.1
   ATP + hydrogencarbonate + pyruvate => ADP + oxaloacetate + H+ + phosphate  (system)
   Genes: PP_5346 or PP_5347

Subsystem: gluconeogenesis II (Methanobacterium thermoautotrophicum)